One subsystem of AGORA2 Escherichia coli KTE182, a genome-scale metabolic model of Escherichia coli KTE182, version 2.01: 12 reactions and 17 genes.

1. Alanine Racemase, EC 5.1.1.1
   L-alanine ⇌ D-alanine  (cytosol)
   Genes: 1181728.3.1179.peg or 1181728.3.4662.peg

2. D-alanine--D-alanine ligase (EC 6.3.2.4)
   2 D-alanine + ATP → ADP + D-Alanyl-D-alanine + H+ + phosphate  (cytosol)

3. D-Amino acid dehydrogenase, EC 1.4.99.1
   D-alanine + FAD + H2O → FADH2 + Ammonium + Pyruvate  (cytosol)
   Genes: WP_001538637.1 or A13A_RS14380

4. N-Acetyl-L-Aspartate Amidohydrolase, EC 3.5.1.15
   N-acetyl-L-aspartate(2-) + H2O → Acetate + L-aspartate  (cytosol)
   Genes: A13A_RS11550

5. Argininosuccinate Synthase, EC 6.3.4.5
   L-aspartate + ATP + L-citrulline → AMP + N(omega)-(L-Arginino)succinate + H+ + Diphosphate  (cytosol)
   Genes: 1181728.3.3632_23.peg

6. Argininosuccinate Lyase, EC 4.3.2.1
   N(omega)-(L-Arginino)succinate ⇌ L-arginine + Fumarate  (cytosol)
   Genes: 1181728.3.1109_25.peg or 1181728.3.4536_26.peg

7. Asparagine Synthase (Glutamine-Hydrolysing), EC 6.3.5.4
   L-aspartate + ATP + L-glutamine + H2O → AMP + L-asparagine + L-glutamate + H+ + Diphosphate  (cytosol)
   Genes: 1181728.3.634_11.peg

8. L Aspartate ammonia ligase ADP forming
   L-aspartate + ATP + Ammonium ⇌ ADP + L-asparagine + H+ + phosphate  (cytosol)
   Genes: A13A_RS03925

9. L-Asparagine Amidohydrolase / Cyanoamino Acid Metabolism / Nitrogen Metabolism Ec:3.5.1.1 Ec:3.5.1.38
   L-asparagine + H2O → L-aspartate + Ammonium  (cytosol)
   Genes: 1181728.3.1780_16.peg or 1181728.3.3213_15.peg

10. asparagine synthetase, EC 6.3.1.1
   L-aspartate + ATP + Ammonium → AMP + L-asparagine + H+ + Diphosphate  (cytosol)
   Genes: 1181728.3.4248.peg

11. L-aspartase, EC 4.3.1.1
   L-aspartate → Fumarate + Ammonium  (cytosol)
   Genes: WP_000069437.1 or A13A_RS22525

12. Aspartate Transaminase, EC 2.6.1.1
   2-Oxoglutarate + L-aspartate ⇌ L-glutamate + Oxaloacetate  (cytosol)
   Genes: 1181728.3.2896.peg or 1181728.3.889.peg

Subsystem: Alanine and aspartate metabolism